Chlamy_Recon_0_95_unconstrained041409 (ankueken/SCC): Transport
Organism: an organism or community that the file does not name
31 reactions.
The model file names no subsystems; reactions are grouped by the subsystem or pathway that their identifiers have in BiGG, VMH, KEGG or MetaCyc, so a group may be only a fragment of its pathway.

1. Store of starch (EX_starch_h_)
   starch n=300 repeat units (80 repeat units amylose, 220 repeat units amylopectin, corresponds to maize starch) [chloroplast] <=> Starch n=300 repeat units (80 repeat units amylose, 220 repeat units amylopectin, corresponds to maize starch) [extracellular]

2. DM_r5p_c_
   alpha-D-Ribose 5-phosphate [cytoplasm] => Alpha-D-Ribose 5-phosphate [extracellular]

3. H2Ou_d
   Water in the thylakoid lumen [lumen] => H2O [extracellular]

4. O2u_d
   Oxygen in the thylakoid lumen [lumen] => O2 [extracellular]

5. 2-Phosphoglycolate transport via passive diffusion, peroxisome (2PGLYCtg)
   2-Phosphoglycolate [Golgi] <=> 2-Phosphoglycolate [cytoplasm]

6. 3-Phospho-D-glycerate transport, glycosome to cytosol (3PGtg)
   3-Phospho-D-glycerate [Golgi] <=> 3-Phospho-D-glycerate [cytoplasm]

7. accoa transport, peroxisome (ACCOAtg)
   Acetyl-CoA [cytoplasm] <=> Acetyl-CoA [Golgi]

8. acetate transport in via proton symport (ACt)
   Acetate [extracellular] <=> Acetate [cytoplasm]

9. ADP/ATP transporter, glyxoxysome (ATP_3h_tg)
   ADP [cytoplasm] + ATP [Golgi] + 3 H+ [cytoplasm] => ADP [Golgi] + ATP [cytoplasm] + 3 H+ [Golgi]

10. ADP/ATP transporter, chloroplast (ATP_3h_thr)
   ADP [cytoplasm] + ATP [chloroplast] + 3 H+ [cytoplasm] <=> ADP [chloroplast] + ATP [cytoplasm] + 3 H+ [chloroplast]

11. F0F1-ATP synthase Complex V (ATPSm)
   ADP [mitochondrion] + 3 H+ [cytoplasm] + Phosphate [mitochondrion] => ATP [mitochondrion] + 2 H+ [mitochondrion] + H2O [mitochondrion]

12. citrate transport, glyoxysome (CITg)
   Citrate [cytoplasm] <=> Citrate [Golgi]

13. CoA transport, glyxosyome (COA_h_tg)
   CoA [cytoplasm] + H+ [cytoplasm] <=> CoA [Golgi] + H+ [Golgi]

14. CoA transporter (COAtm)
   CoA [cytoplasm] <=> CoA [mitochondrion]

15. D-lactate transport out via proton symport (D_LACti)
   H+ [cytoplasm] + D_Lactate [cytoplasm] => H+ [extracellular] + D_Lactate [extracellular]

16. D-erythrose 4-phosphate chloroplast transport via diffusion (E4Pth)
   D-Erythrose 4-phosphate [cytoplasm] <=> D-Erythrose 4-phosphate [chloroplast]

17. ethanol transport output via diffusion (ETOHti)
   Ethanol [cytoplasm] => Ethanol [extracellular]

18. formate transport out via proton symport (FORtgi)
   Formate [Golgi] + H+ [Golgi] => Formate [cytoplasm] + H+ [cytoplasm]

19. formate transport out via proton symport (FORti)
   Formate [cytoplasm] + H+ [cytoplasm] => Formate [extracellular] + H+ [extracellular]

20. D-glucose 1-phosphate transport via hexose-phosphate translocator (into chloroplast) (G1P_pi_thi)
   D-Glucose 1-phosphate [chloroplast] + Phosphate [cytoplasm] => D-Glucose 1-phosphate [cytoplasm] + Phosphate [chloroplast]

21. D-glucose 6-phosphate transport via hexose-phosphate translocator (into chloroplast) (G6P_pi_thi)
   D-Glucose 6-phosphate [chloroplast] + Phosphate [cytoplasm] => D-Glucose 6-phosphate [cytoplasm] + Phosphate [chloroplast]

22. glyoxylate transport, peroxisomal (GLXtg)
   Glyoxylate [cytoplasm] <=> Glyoxylate [Golgi]

23. hydrogen transport (H2ti)
   H2 [cytoplasm] => H2 [extracellular]

24. NADH transport, glyoxysome (NADH_h_tg)
   H+ [cytoplasm] + NADH [cytoplasm] <=> H+ [Golgi] + NADH [Golgi]

25. nad transport, glycosomal (NADtg)
   NAD+ [Golgi] <=> NAD+ [cytoplasm]

26. O2 transport glycosome (O2tg)
   O2 [cytoplasm] <=> O2 [Golgi]

27. O2 transport (diffusion) (O2tmr)
   O2 [cytoplasm] <=> O2 [mitochondrion]

28. phosphoenolpyruvate transport, chloroplast (PEPth)
   H+ [cytoplasm] + Phosphoenolpyruvate [cytoplasm] <=> H+ [chloroplast] + Phosphoenolpyruvate [chloroplast]

29. phosphate transport, mitochondrial (PItm)
   H+ [cytoplasm] + Phosphate [cytoplasm] <=> H+ [mitochondrion] + Phosphate [mitochondrion]

30. succinate transporter, glyoxysomal (SUCCtg)
   Succinate [cytoplasm] <=> Succinate [Golgi]

31. succinate-fumarate transport, mitochondrial (SUCFUMtmr)
   Fumarate [mitochondrion] + Succinate [cytoplasm] <=> Fumarate [cytoplasm] + Succinate [mitochondrion]